Leuconostoc_mesenteroides_subsp_cremoris_ATCC_19254 (opencobra/cobratoolbox): Fructose and mannose metabolism
Organism: Leuconostoc mesenteroides
5 reactions and 6 genes.

- D-Mannose 6-phosphate <=> D-Fructose 6-phosphate in the cytosol. mannose-6-phosphate isomerase (EC 5.3.1.8), encoded by 586220.3.peg.1353.
- phosphate + D-Fructose 6-phosphate => H2O + Acetyl phosphate + D-Erythrose 4-phosphate in the cytosol. D-Fructose-6-phosphate D-erythrose-4-phosphate-lyase, encoded by 586220.3.peg.1186 or 586220.3.peg.276.
- NAD+ + D-glucitol => H+ + NADH + D-Fructose in the cytosol. D-sorbitol dehydrogenase (D-fructose producing) (EC 1.1.1.14, 1.1.1.15), encoded by 586220.3.peg.599.
- ATP + D-Fructose => H+ + ADP + D-Fructose 6-phosphate in the cytosol. hexokinase (D-fructose:ATP) (EC 2.7.1.1, 2.7.1.4), encoded by 586220.3.peg.1445.
- D-glucose <=> D-Fructose in the cytosol. xylose isomerase (EC 5.3.1.5), encoded by 586220.3.peg.1293.